Vitamin B6 metabolism in Helicobacter pylori Hp H 36
Subsystem of AGORA2 Helicobacter pylori Hp H 36, a genome-scale metabolic model of Helicobacter pylori Hp H 36, version 2.01. It holds 12 reactions and 13 genes.
Reactions are grouped by the subsystem they have in other AGORA2 strains.

- D-Erythrose 4-phosphate + Water + Nicotinamide adenine dinucleotide ⇌ 4-Phospho-D-erythronate + 2 proton + Nicotinamide adenine dinucleotide - reduced in the cytoplasm. Erythrose 4-phosphate dehydrogenase (EC 1.2.1.72), encoded by 992044.3.1025.peg or 992044.3.1676.peg.
- 4-Phospho-D-erythronate + Nicotinamide adenine dinucleotide ⇌ proton + Nicotinamide adenine dinucleotide - reduced + 2-Oxo-3-hydroxy-4-phosphobutanoate in the cytoplasm. Erythronate 4-phosphate (4per) dehydrogenase (EC 1.1.1.290), encoded by 992044.3.227_4.peg or 992044.3.657_4.peg.
- L-glutamate + 2-Oxo-3-hydroxy-4-phosphobutanoate ⇌ 2-Oxoglutarate + O-Phospho-4-hydroxy-L-threonine in the cytoplasm. O-Phospho-4-hydroxy-L-threonine:2-oxoglutarate aminotransferase (EC 2.6.1.52), encoded by 992044.3.1066.peg.
- Water + O-Phospho-4-hydroxy-L-threonine → 4-Hydroxy-L-threonine + hydrogenphosphate in the cytoplasm. 4-Hydroxy-L-threonine synthase (EC 4.2.3.1), encoded by AYS58_RS01070 or WP_001117384.1.
- Nicotinamide adenine dinucleotide + O-Phospho-4-hydroxy-L-threonine ⇌ 2-Amino-3-oxo-4-phosphonooxybutyrate + proton + Nicotinamide adenine dinucleotide - reduced in the cytoplasm. NAD-dependent threonine 4-phosphate dehydrogenase (EC 1.1.1.262), encoded by 992044.3.116_6.peg.
- 2-Amino-3-oxo-4-phosphonooxybutyrate + proton → 3-Amino-2-oxopropyl phosphate + Carbon dioxide in the cytoplasm. 4-hydroxythreonine-4-phosphate dehydrogenase (EC 1.1.1.262), encoded by AYS58_RS00510 or WP_001075045.1.
- 3-Amino-2-oxopropyl phosphate + 1-deoxy-D-xylulose 5-phosphate → 2 Water + proton + Pyridoxine 5-phosphate + hydrogenphosphate in the cytoplasm. pyridoxine 5-phosphate synthase (EC 2.6.99.2), encoded by 992044.3.115.peg.
- Nicotinamide adenine dinucleotide + O-Phospho-4-hydroxy-L-threonine ⇌ 3-Amino-2-oxopropyl phosphate + Carbon dioxide + Nicotinamide adenine dinucleotide - reduced in the cytoplasm. 4-(phosphonooxy)threonine:NAD oxidoreductase, encoded by WP_001075045.1 or AYS58_RS00510.
- Glyceraldehyde 3-phosphate + L-glutamine + D-ribulose 5-phosphate(2-) → L-glutamate + 3 Water + proton + hydrogenphosphate + Pyridoxal 5-phosphate in the cytoplasm. Pyridoxine biosynthesis glutamine amidotransferase (EC 2.4.2.-), no gene assigned.
- ATP + Pyridoxamine → ADP + proton + Pyridoxamine 5-phosphate in the cytoplasm. Pyridoxamine Kinase (EC 2.7.1.35), encoded by AYS58_RS02545 or WP_000261683.1.
- ATP + Pyridoxal → ADP + proton + Pyridoxal 5-phosphate in the cytoplasm. Pyridoxal Kinase (EC 2.7.1.35), encoded by AYS58_RS02545 or WP_000261683.1.
- ATP + Pyridoxine → ADP + proton + Pyridoxine 5-phosphate in the cytoplasm. Pyridoxine Kinase (EC 2.7.1.35), encoded by WP_000261683.1 or AYS58_RS02545.

Genes: AYS58_RS01070, WP_001117384.1, AYS58_RS00510, WP_001075045.1, 992044.3.1025.peg, 992044.3.1676.peg, 992044.3.1066.peg, 992044.3.115.peg, 992044.3.227_4.peg, 992044.3.657_4.peg, 992044.3.116_6.peg, AYS58_RS02545, WP_000261683.1